iMF217_v2 (mfondi/CDKL5_recombinant_production): Exchange and demand reactions
Organism: an organism or community that the file does not name
113 reactions.

Boundary reactions, extracellular, both ways: Mg; PPi; Na+; H+; Ca2+; Sulfate; K+; L-Glutamate; Cl-; Phosphate; NH3; Fe2+; GLCN.

Boundary reactions, extracellular, leaves the system: D-Mannose; Thiamine phosphate; ocdca; L-Serine; Urea; Uridine; Deoxyinosine; Zn2+; (R)-3-Hydroxybutanoate; Co2+; L-Tyrosine; HYXN; Deoxyadenosine; Thymidine; L-Proline; Deoxycytidine; Choline; Maltose; Vitamin B12r; H2O; O2; D-Glucose; Palmitate; Cu2+; Glycine; Deoxyuridine; Galactose; Cd2+; D-Lactate; Butyrate; Myristic acid; L-Lactate; PAN; CO2; Hg2+; Cbl; Cytidine; Amylotriose; Acetoacetate; Spermidine; Uracil; Vitamin B12; Adenosine; Glycerol; Deoxyguanosine; L-Malate; Maltohexaose; fe3; L-Lysine; Inosine; Pb; Mn2+; L-Alanine; L-Aspartate; L-Leucine; L-Isoleucine; L-Methionine; L-Phenylalanine; L-Tryptophan; L-Valine; L-Arginine; L-Asparagine; L-Cysteine; L-Histidine; L-Glutamine; Ornithine; L-Threonine; Fumarate.

Boundary reactions, cytosol, leaves the system: Biomass; CoA; 5-Methylthioadenosine; Porphobilinogen; fe3; 2-Hydroxyphenylacetate.

Boundary reactions, extracellular, enters the system: Nitrate.

Boundary reactions, extracellular, closed by default: D-Mannitol; Glycerol-3-phosphate; D-glucose-6-phosphate; D-fructose-6-phosphate.

Boundary reactions, cytosol, enters the system: tRNA(Lys); tRNA(Ala); tRNA(Leu); tRNA(Phe); tRNA(Gly); tRNA(Cys); tRNA(Ser); tRNA(Arg); tRNA(His); tRNA(Gln); tRNA(Ile); tRNA(Trp); tRNA(Pro); tRNA(Asn); tRNA(Asp); tRNA(Val); tRNA(Thr); tRNA-Glu; tRNA(Met); tRNA(Tyr); 4-Amino-5-phosphomethyl-2-methylpyrimidine.